TBepi2057_SEED_model (joshamilton/Hamilton_acI_2017): Peptidoglycan biosynthesis
Organism: an organism or community that the file does not name
6 reactions and 5 genes.
The model file names no subsystems; reactions are grouped by the subsystem or pathway that their identifiers have in BiGG, VMH, KEGG or MetaCyc, so a group may be only a fragment of its pathway.

- Bactoprenyl diphosphate + H2O => H+ + Phosphate + Undecaprenylphosphate in the cytosol_0. Undecaprenyl-diphosphate phosphohydrolase (EC 3.6.1.27), encoded by TBepi2057_CDS_1100.
- UDP-N-acetylmuramoyl-L-alanyl-D-glutamyl-6-carboxy-L-lysyl-D-alanyl- D-alanine + Undecaprenylphosphate <=> Undecaprenyl-diphospho-N-acetylmuramoyl-L-alanyl-D-glutamyl-meso-2-6-diaminopimeloyl-D-alanyl-D-alanine + UMP in the cytosol_0. UDPMurAc(oyl-L-Ala-D-gamma-Glu-L-Lys-D-Ala-D-Ala):undecaprenyl- (EC 2.7.8.13), encoded by TBepi2057_CDS_1705.
- UDPMurAc(oyl-L-Ala-D-gamma-Glu-L-Lys-D-Ala-D-Ala) + Undecaprenylphosphate <=> UMP + MurAc(oyl-L-Ala-D-gamma-Glu-L-Lys-D-Ala-D-Ala)-diphospho- undecaprenol in the cytosol_0. UDPMurAc(oyl-L-Ala-D-gamma-Glu-L-Lys-D-Ala-D-Ala):undecaprenyl- (EC 2.7.8.13), encoded by TBepi2057_CDS_1705.
- MurAc(oyl-L-Ala-D-gamma-Glu-L-Lys-D-Ala-D-Ala)-diphospho- undecaprenol + UDP-N-acetylglucosamine <=> UDP + Undecaprenyl-diphospho-N-acetylmuramoyl-(N-acetylglucosamine)-L-alanyl-gamma-D-glutamyl-L-lysyl-D-alanyl-D-alanine in the cytosol_0. UDP-N-acetylglucosamine-N-acetylmuramyl-(pentapeptide)pyrophosphoryl-undecaprenol N-acetylglucosamine transferase (EC 2.4.1.227), encoded by TBepi2057_CDS_1811.
- ATP + NH3 + Undecaprenyl-diphospho-N-acetylmuramoyl-(N-acetylglucosamine)-L-alanyl-gamma-D-glutamyl-L-lysyl-D-alanyl-D-alanine => H+ + Phosphate + Undecaprenyl-diphospho-N-acetylmuramoyl-(N-acetylglucosamine)-L-alanyl-D-isoglutaminyl-L-lysyl-D-alanyl-D-alanine + ADP in the cytosol_0. Undecaprenyl-diphospho-N-acetylmuramoyl-(N-acetylglucosamine)- (EC 6.3.1.2), encoded by TBepi2057_CDS_1568 or TBepi2057_CDS_1303.
- Undecaprenyl-diphospho-N-acetylmuramoyl-L-alanyl-D-glutamyl-meso-2-6-diaminopimeloyl-D-alanyl-D-alanine + UDP-N-acetylglucosamine <=> UDP + Undecaprenyl-diphospho-N-acetylmuramoyl--N-acetylglucosamine-L-ala-D-glu-meso-2-6-diaminopimeloyl-D-ala-D-ala in the cytosol_0. UDP-N-acetylglucosamine-N-acetylmuramyl-(pentapeptide)pyrophosphoryl-undecaprenol N-acetylglucosamine transferase (EC 2.4.1.227), encoded by TBepi2057_CDS_1811.